One subsystem of AGORA2 Escherichia coli JB1 95, a genome-scale metabolic model of Escherichia coli JB1 95, version 2.01: 31 reactions and 37 genes.

reaction | equation | compartment | EC | gene rule | PMID
5-dehydro-D-gluconate reductase | 5-Dehydro-D-gluconate + H+ + NADPH ⇌ D-gluconate + NADP+ | cytosol | 1.1.1.69 | - | -
Gluconate dehydratase | D-gluconate → 2-Dehydro-3-deoxy-D-gluconate + H2O | cytosol | 4.2.1.39 | WP_001273741.1 | -
gluconokinase | ATP + D-gluconate → 6-Phospho-D-gluconate + ADP + H+ | cytosol | 2.7.1.12 | (ECJB195_RS13715 or WP_000108335.1) or (WP_000108335.1 or ECJB195_RS13715) | -
6-phosphogluconate dehydratase | 6-Phospho-D-gluconate → 2-Dehydro-3-deoxy-D-gluconate 6-phosphate + H2O | cytosol | 4.2.1.12 | 869682.4.984_2.peg | -
2-dehydro-3-deoxy-phosphogluconate aldolase | 2-Dehydro-3-deoxy-D-gluconate 6-phosphate → Glyceraldehyde 3-phosphate + Pyruvate | cytosol | 4.1.2.14 | - | -
2-Deoxy-D-ribose-5-phosphate acetaldehyde-lyase | 2-deoxy-D-ribose 5-phosphate(2-) ⇌ Acetaldehyde + Glyceraldehyde 3-phosphate | cytosol | 4.1.2.4 | ECJB195_RS04310 | -
Transaldolase | Glyceraldehyde 3-phosphate + Sedoheptulose 7-phosphate ⇌ D-Erythrose 4-phosphate + D-Fructose 6-phosphate | cytosol | 2.2.1.2 | 869682.4.1392_41.peg or 869682.4.4667_41.peg | -
Sedoheptulose 1,7-bisphosphate D-glyceraldehyde-3-phosphate-lyase | Sedoheptulose 1,7-bisphosphate ⇌ Dihydroxyacetone phosphate + D-Erythrose 4-phosphate | cytosol | 4.1.2.13 | ECJB195_RS09975 or ECJB195_RS06670 | -
Transketolase | D-Erythrose 4-phosphate + D-xylulose 5-phosphate(2-) ⇌ D-Fructose 6-phosphate + Glyceraldehyde 3-phosphate | cytosol | 2.2.1.1 | 869682.4.1393_42.peg or 869682.4.3417_42.peg | -
D-xylulose-5-phosphate:thiamin diphosphate glycolaldehydetransferase | H+ + Thiamine diphosphate + D-xylulose 5-phosphate(2-) ⇌ alpha,beta-Dihydroxyethyl-ThDP + Glyceraldehyde 3-phosphate | cytosol | - | WP_000006806.1 | -
Transketolase | alpha-D-Ribose 5-phosphate + D-xylulose 5-phosphate(2-) ⇌ Glyceraldehyde 3-phosphate + Sedoheptulose 7-phosphate | cytosol | 2.2.1.1 | 869682.4.1393_42.peg or 869682.4.3417_42.peg | -
ATPSedoheptulose 7-phosphate 1-phosphotransferase | ATP + Sedoheptulose 7-phosphate → ADP + H+ + Sedoheptulose 1,7-bisphosphate | cytosol | 2.7.1.11 | ECJB195_RS18150 | -
Phosphogluconate Dehydrogenase | 6-Phospho-D-gluconate + NADP+ → CO2 + NADPH + D-ribulose 5-phosphate(2-) | cytosol | 1.1.1.351, 1.1.1.44 | 869682.4.828_18.peg | -
Ribulose 5-Phosphate 3-Epimerase | D-ribulose 5-phosphate(2-) ⇌ D-xylulose 5-phosphate(2-) | cytosol | 5.1.3.1 | WP_000816280.1 or ECJB195_RS13460 | -
Ribose-5-Phosphate Isomerase | alpha-D-Ribose 5-phosphate ⇌ D-ribulose 5-phosphate(2-) | cytosol | 5.3.1.6 | 869682.4.754_40.peg | -
Deoxyribokinase | ATP + 2-deoxy-D-ribose → 2-deoxy-D-ribose 5-phosphate(2-) + ADP + H+ | cytosol | 2.7.1.15 | WP_001300603.1 or ECJB195_RS14710 or WP_000621651.1 | -
2-Deoxy-D-Ribose 1-Phosphate 1, 5-Phosphomutase Ec:5.4.2.7 | 2-Deoxy-D-ribose 1-phosphate ⇌ 2-deoxy-D-ribose 5-phosphate(2-) | cytosol | 5.4.2.7 | (WP_000816471.1 or WP_000090578.1 or ECJB195_RS04300) or ECJB195_RS18560 | -
beta-D-Glucose-6-phosphateNADP+ 1-oxoreductase | beta-D-glucose 6-phosphate + NADP+ ⇌ 6-phospho-D-glucono-1,5-lactone + H+ + NADPH | cytosol | 1.1.1.49 | 869682.4.985_46.peg | -
6-Phosphogluconolactonase | 6-phospho-D-glucono-1,5-lactone + H2O → 6-Phospho-D-gluconate + H+ | cytosol | 3.1.1.31 | 869682.4.5417_32.peg | -
glucose 6-phosphate dehydrogenase | D-Glucose 6-phosphate + NADP+ → 6-phospho-D-glucono-1,5-lactone + H+ + NADPH | cytosol | - | 869682.4.985_46.peg | -
Glucose dehydrogenase (ubiquinone-8 as acceptor), periplasmatic | D-glucose [periplasm] + H2O [periplasm] + Ubiquinone-8 [cytosol] → D-gluconate [periplasm] + H+ [periplasm] + Ubiquinol-8 [cytosol] | several | - | - | -
beta-D-Glucose:quinone 1-oxoreductase (menaquinone) | beta D-glucose + Menaquinone 8 ⇌ Gluconolactone + Menaquinol 8 | cytosol | - | 869682.4.4782_17.peg | -
beta-D-Glucose:quinone 1-oxoreductase (ubiquinone), irreversible | beta D-glucose + Ubiquinone-8 → Gluconolactone + Ubiquinol-8 | cytosol | - | 869682.4.4782_17.peg | -
ATP:Sedoheptulose 1-Phosphotransferase | Sedoheptulose + ATP ⇌ Sedoheptulose 1-phosphate + ADP + H+ | cytosol | 2.7.1.3 | ECJB195_RS14000 | -
L-idonate 5-dehydrogenase | 5-Dehydro-D-gluconate + H+ + NADH ⇌ L-Idonate + NAD+ | cytosol | 1.1.1.264 | - | -
Phosphopentomutase | alpha-D-Ribose 1-phosphate ⇌ alpha-D-Ribose 5-phosphate | cytosol | 5.4.2.-, 5.4.2.2, 5.4.2.7 | (WP_000816471.1 or ECJB195_RS04300 or WP_000090578.1) or (WP_000775799.1 or ECJB195_RS24090) or ECJB195_RS18560 | -
Phosphoribosylpyrophosphate Synthetase | ATP + alpha-D-Ribose 5-phosphate ⇌ AMP + H+ + 5-Phospho-alpha-D-ribose 1-diphosphate | cytosol | 2.7.6.1 | ECJB195_RS23100 or WP_001298109.1 | -
Ribokinase | ATP + D-ribose → ADP + H+ + alpha-D-Ribose 5-phosphate | cytosol | 2.7.1.15 | WP_000621651.1 or ECJB195_RS14710 or WP_001300603.1 | -
D-Ribulokinase | ATP + D-ribulose → ADP + H+ + D-ribulose 5-phosphate(2-) | cytosol | 2.7.1.47 | (WP_000951783.1 or ECJB195_RS03910) or (ECJB195_RS06705 or WP_001195587.1) | -
L-ribulokinase (L-ribulose) | ATP + L-Ribulose → ADP + H+ + L-Ribulose 5-phosphate | cytosol | 2.7.1.16 | WP_000951783.1 or ECJB195_RS03910 | -
Xylulokinase | ATP + D-xylulose → ADP + H+ + D-xylulose 5-phosphate(2-) | cytosol | 2.7.1.17 | ECJB195_RS05560 | -

Subsystem: Pentose phosphate pathway